Steroid metabolism in Bacillus cereus BAG2X1 1
Subsystem of AGORA2 Bacillus cereus BAG2X1 1, a genome-scale metabolic model of Bacillus cereus BAG2X1 1, version 2.01. It holds 4 reactions and 5 genes.

1. Acetyl-CoA:cortisol O-acetyltransferase (ACCOACORAT)
   Acetyl-CoA + cortisol <=> Coenzyme A + Hydrocortisone acetate  (cytosol)
   Genes: WP_000476502.1

2. 3alpha,7alpha,24-trihydroxy-5beta-cholestanoyl-CoA oxidoreductase (NAD) (CE5166OR)
   25(S)-trihydroxycoprostanoyl-CoA + Nicotinamide adenine dinucleotide <=> 3a,7a-Dihydroxy-5b-24-oxocholestanoyl-CoA + proton + Nicotinamide adenine dinucleotide - reduced  (cytosol)
   Genes: WP_000486355.1 or ICU_RS02285

3. cholesterol ester acylhydrolase (CHEAH)
   Water + cholesterol ester <=> R total 2 position + cholesterol + proton  (cytosol)
   Genes: ICU_RS12215

4. ergosterol:NADP+ D24(241)-oxidoreductase (ERGTLOR)
   Ergosterol + Nicotinamide adenine dinucleotide phosphate <=> Ergosta-5,7,22,24,(28)-tetraen-3beta-ol + proton + Nicotinamide adenine dinucleotide phosphate - reduced  (cytosol)
   Genes: WP_000008022.1